One subsystem of Pseudomonas_aeruginosa_RSW1_SEED_model (liaochen1988/Source_code_for_Pseudomonas_Metabolomics_Paper), a genome-scale metabolic model of Pseudomonas aeruginosa: 19 reactions and 34 genes.
The model file names no subsystems; reactions are grouped by the subsystem or pathway that their identifiers have in BiGG, VMH, KEGG or MetaCyc, so a group may be only a fragment of its pathway.

1. N,N-Dimethylformamide amidohydrolase, EC 3.5.1.56
   H2O + DMF <=> Formate + (CH3)2NH  (cytosol_0)
   Genes: fig|287.6644.peg.510

2. Formate:NAD+ oxidoreductase, EC 1.17.1.9, 1.2.1.2
   NAD + Formate => NADH + CO2  (cytosol_0)
   Genes: fig|287.6644.peg.6182 or fig|287.6644.peg.5723 or fig|287.6644.peg.5721 or fig|287.6644.peg.5722

3. N-Formyl-L-methionylaminoacyl-tRNA amidohydrolase, EC 3.5.1.27
   H2O + N-Formyl-L-methionylaminoacyl-tRNA <=> Formate + H+ + L-Methionylaminoacyl-tRNA  (cytosol_0)
   Genes: fig|287.6644.peg.1484

4. Glycerate NAD oxidoreductase, EC 1.1.1.60
   NAD + Glycerate <=> NADH + H+ + Tartronate semialdehyde  (cytosol_0)
   Genes: (fig|287.6644.peg.4163 or fig|287.6644.peg.4247) or (fig|287.6644.peg.4247 or fig|287.6644.peg.4163)

5. hydroxypyruvate aldose ketose isomerase, EC 5.3.1.22
   Hydroxypyruvate <=> Tartronate semialdehyde  (cytosol_0)
   Genes: fig|287.6644.peg.4246 or fig|287.6644.peg.622

6. Glycerate NADP oxidoreductase, EC 1.1.1.60
   NADP + Glycerate <=> NADPH + H+ + Tartronate semialdehyde  (cytosol_0)
   Genes: (fig|287.6644.peg.4163 or fig|287.6644.peg.4247) or (fig|287.6644.peg.4163 or fig|287.6644.peg.4247)

7. isocitrate glyoxylate lyase succinate forming, EC 4.1.3.1
   Isocitrate <=> Succinate + Glyoxalate  (cytosol_0)
   Genes: fig|287.6644.peg.2710

8. Glycolate:NADP+ oxidoreductase, EC 1.1.1.26, 1.1.1.79
   NADP + Glycolate <=> NADPH + Glyoxalate + H+  (cytosol_0)
   Genes: fig|287.6644.peg.1151 and fig|287.6644.peg.1151

9. Glycolate:NAD+ oxidoreductase, EC 1.1.1.26, 1.1.1.29, 1.1.99.14
   NAD + Glycolate <=> NADH + Glyoxalate + H+  (cytosol_0)
   Genes: (fig|287.6644.peg.1151 and fig|287.6644.peg.1151) or fig|287.6644.peg.1151 or fig|287.6644.peg.5518

10. glyoxylate carboxy lyase dimerizing tartronate semialdehyde forming, EC 4.1.1.47
   2 Glyoxalate + H+ => CO2 + Tartronate semialdehyde  (cytosol_0)
   Genes: fig|287.6644.peg.4245

11. 4 hydroxy 2 oxoglutarate glyoxylate lyase pyruvate forming, EC 4.1.3.16, 4.1.3.42
   4-Hydroxy-2-oxoglutarate <=> Pyruvate + Glyoxalate  (cytosol_0)
   Genes: ((fig|287.6644.peg.1922 or fig|287.6644.peg.1966) and (fig|287.6644.peg.1922 or fig|287.6644.peg.1966)) or (fig|287.6644.peg.1922 or fig|287.6644.peg.1966)

12. rxn03440, EC 4.2.1.148
   L-erythro-3-Methylmalyl-CoA <=> H2O + Mesaconyl-CoA  (cytosol_0)
   Genes: fig|287.6644.peg.1663 or fig|287.6644.peg.2134 or fig|287.6644.peg.5206 or fig|287.6644.peg.6190 or fig|287.6644.peg.3997 or fig|287.6644.peg.2317 or fig|287.6644.peg.2535 or fig|287.6644.peg.4752

13. Oxalate:CoA ligase (AMP-forming), EC 6.2.1.8
   ATP + CoA + Oxalate <=> PPi + AMP + Oxalyl-CoA  (cytosol_0)
   Genes: fig|287.6644.peg.4476

14. 10-Formyltetrahydrofolate amidohydrolase, EC 3.5.1.10
   H2O + 10-Formyltetrahydrofolate => Formate + H+ + Tetrahydrofolate  (cytosol_0)
   Genes: fig|287.6644.peg.6461 or fig|287.6644.peg.5190

15. glycine synthase, EC 1.4.4.2, 1.8.1.4, 2.1.2.10
   NAD + Glycine + Tetrahydrofolate <=> NADH + CO2 + NH3 + 5-10-Methylenetetrahydrofolate  (cytosol_0)
   Genes: fig|287.6644.peg.4826

16. L-Glutamate:ferredoxin oxidoreductase (transaminating), EC 1.4.7.1
   2 L-Glutamate + 2 Oxidizedferredoxin <=> 2-Oxoglutarate + L-Glutamine + 2 H+ + 2 Reducedferredoxin  (cytosol_0)
   Genes: fig|287.6644.peg.1480

17. 2-Phosphoglycolate phosphohydrolase, EC 3.1.3.18
   H2O + 2-Phosphoglycolate => Phosphate + Glycolate  (cytosol_0)
   Genes: fig|287.6644.peg.75 or fig|287.6644.peg.681

18. Glycolate oxygen 2 oxidoreductase, EC 1.1.3.15
   O2 + Glycolate => H2O2 + Glyoxalate  (cytosol_0)
   Genes: unknown gene and fig|287.6644.peg.6395

19. hydroxypyruvate carboxy lyase glycolaldehyde forming, EC 4.1.1.40
   H+ + Hydroxypyruvate <=> CO2 + Glycolaldehyde  (cytosol_0)
   Genes: fig|287.6644.peg.5365 or fig|287.6644.peg.255

Subsystem: Glyoxylate and dicarboxylate metabolism